SRR9220793.asm1 (Gibbons-Lab/2021_microbiome_course_data): Iron uptake and metabolism
Organism: an organism or community that the file does not name
7 reactions and 9 genes.
The model file names no subsystems; reactions are grouped by the subsystem or pathway that their identifiers have in BiGG, VMH, KEGG or MetaCyc, so a group may be only a fragment of its pathway.

reaction | equation | compartment | EC | gene rule | PMID
FE3DCIT2abcpp: Iron transport from ferric dicitrate via ABC system  periplasm | ATP [cytosol] + Fe(III)dicitrate [periplasm] + H2O [cytosol] → ADP [cytosol] + Fe(III)dicitrate [cytosol] + H+ [cytosol] + Phosphate [cytosol] | several | - | k141_39_18 or (k141_23_33 and k141_23_34) | -
FE3DCITCH: Ferric dicitrate chelation | 2 Citrate + Iron (Fe3+) ⇌ Fe(III)dicitrate | cytosol | - | none (spontaneous) | -
FE3DCITR3: Ferric dicitrate reductase  fmn | 2 Fe(III)dicitrate + Reduced FMN → 4 Citrate + 2 Fe2+ + FMN C17H19N4O9P + 2 H+ | cytosol | - | k141_7_26 | -
FE3PYOVD2tonex: Ferrypioverdine  Pputida specific  Ton dependent transport | Ferrypyoverdine P putida KT2440 specific [extracellular space] + H+ [periplasm] → Ferrypyoverdine P putida KT2440 specific [periplasm] + H+ [cytosol] | several | - | k141_100_18 and k141_100_19 and k141_206_43 | -
FE3PYOVDDR2: Ferrypyoverdine  dissociation reduction  Pputida specific | 2 Ferrypyoverdine P putida KT2440 specific + Reduced pyrroloquinoline-quinone ⇌ 2 Fe2+ + 2 H+ + Pyrroloquinoline-quinone + 2 Pyoverdine P putida specific | periplasm | - | - | -
PYOVD2tex: Pyoverdine export system | ATP [cytosol] + H2O [cytosol] + Pyoverdine P putida specific [periplasm] → ADP [cytosol] + H+ [cytosol] + Phosphate [cytosol] + Pyoverdine P putida specific [extracellular space] | several | - | k141_11_37 and k141_247_5 | -
FE3PYOVDL2: Ferripyoverdine complex formation  P putida KT2440 specific | Iron (Fe3+) + Pyoverdine P putida specific ⇌ Ferrypyoverdine P putida KT2440 specific | extracellular space | - | none (spontaneous) | -